Path2Models BMID000000142647: Citrate cycle (TCA cycle)
Organism: Synechocystis sp. PCC 6803 substr. PCC-P
25 reactions and 26 genes.
The model assigns no subsystems; reactions are grouped by the KEGG pathway of their KEGG reaction, so a group may be only a fragment of its pathway. Arrows are two-way because the pipeline did not curate directions.

1. oxalosuccinate carboxy-lyase (2-oxoglutarate-forming), EC 1.1.1.41, 1.1.1.42, 4.1.1.-
   H(+) + oxalatosuccinate(3-) <=> CO(2) + 2-oxoglutarate  (intracellular)
   Genes: SYNPCCP_0259

2. Isocitrate:NAD+ oxidoreductase (decarboxylating), EC 1.1.1.286, 1.1.1.41
   NAD(+) + isocitrate(3-) <=> NADH(2-) + CO(2) + 2-oxoglutarate  (intracellular)
   Genes: SYNPCCP_0259

3. 2-oxoglutarate:ferredoxin oxidoreductase (decarboxylating), EC 1.2.7.3
   2 H(+) + CO(2) + 2 reduced ferredoxin + succinyl-CoA(5-) <=> CoA + 2 oxidized ferredoxin + 2-oxoglutarate  (intracellular)
   Genes: SYNPCCP_0179

4. R00621, EC 1.2.4.2
   2 H(+) + 2-oxoglutarate + Thiamine diphosphate <=> CO(2) + 3-Carboxy-1-hydroxypropyl-ThPP  (intracellular)
   Genes: SYNPCCP_0179

5. R03316, EC 1.2.4.2
   [Dihydrolipoyllysine-residue succinyltransferase] S-succinyldihydrolipoyllysine + Thiamine diphosphate <=> 3-Carboxy-1-hydroxypropyl-ThPP + Enzyme N6-(lipoyl)lysine  (intracellular)
   Genes: SYNPCCP_0179

6. R03270, EC 1.2.4.1
   H(+) + [Dihydrolipoyllysine-residue acetyltransferase] S-acetyldihydrolipoyllysine + Thiamine diphosphate <=> 2-Hydroxyethyl-ThPP + Enzyme N6-(lipoyl)lysine  (intracellular)
   Genes: SYNPCCP_0870 or SYNPCCP_2019 or SYNPCCP_0179 or SYNPCCP_2041

7. pyruvate:thiamin diphosphate acetaldehydetransferase (decarboxylating), EC 1.2.4.1, 2.2.1.6, 4.1.1.1
   H(+) + H(+) + pyruvate + Thiamine diphosphate <=> CO(2) + 2-Hydroxyethyl-ThPP  (intracellular)
   Genes: SYNPCCP_0870 or SYNPCCP_2019 or SYNPCCP_1400 or SYNPCCP_1407 or SYNPCCP_2310 or SYNPCCP_0179 or SYNPCCP_2041 or MetaCyc_GJOT_880_MONOMER or MetaCyc_GJOT_2049_MONOMER

8. pyruvate:ferredoxin 2-oxidoreductase (CoA-acetylating), EC 1.2.7.-, 1.2.7.1
   H(+) + CO(2) + reduced ferredoxin + acetyl-CoA(4-) <=> CoA + oxidized ferredoxin + pyruvate  (intracellular)
   Genes: SYNPCCP_0179 or SYNPCCP_0870 or SYNPCCP_2019 or SYNPCCP_2041 or SYNPCCP_2809 or MetaCyc_GJOT_2857_MONOMER

9. ATP:oxaloacetate carboxy-lyase (transphosphorylating;phosphoenolpyruvate-forming), EC 4.1.1.49
   CO(2) + ADP + phosphoenolpyruvate <=> ATP + oxaloacetate  (intracellular)
   Genes: SYNPCCP_1817

10. acetyl-CoA:oxaloacetate C-acetyltransferase (thioester-hydrolysing), EC 2.3.3.1, 2.3.3.3, 4.1.3.7
   H2O + acetyl-CoA(4-) + oxaloacetate <=> H(+) + CoA + citrate  (intracellular)
   Genes: SYNPCCP_2296 or MetaCyc_GJOT_2338_MONOMER

11. citrate hydro-lyase (cis-aconitate-forming), EC 4.2.1.3, 4.2.1.4
   H2O + cis-aconitate(3-) <=> citrate  (intracellular)
   Genes: SYNPCCP_2983 or MetaCyc_GJOT_3039_MONOMER

12. acetyl-CoA:oxaloacetate C-acetyltransferase [(pro-S)-carboxymethyl-forming, ADP-phosphorylating], EC 2.3.3.8, 4.1.3.6
   CoA + citrate + ATP <=> acetyl-CoA(4-) + oxaloacetate + ADP + phosphate  (intracellular)
   Genes: SYNPCCP_2296

13. acetyl-CoA:enzyme N6-(dihydrolipoyl)lysine S-acetyltransferase, EC 2.3.1.12
   dihydrolipoylprotein + acetyl-CoA(4-) <=> CoA + [Dihydrolipoyllysine-residue acetyltransferase] S-acetyldihydrolipoyllysine  (intracellular)
   Genes: SYNPCCP_2041 or SYNPCCP_0179 or SYNPCCP_0870 or SYNPCCP_2019

14. (S)-malate:NAD+ oxidoreductase, EC 1.1.1.299, 1.1.1.37, 1.1.1.38
   H(+) + NADH(2-) + oxaloacetate <=> NAD(+) + (S)-malate  (intracellular)
   Genes: SYNPCCP_2505 or MetaCyc_GJOT_2551_MONOMER

15. (S)-malate hydro-lyase (fumarate-forming), EC 4.2.1.2
   H2O + fumarate(2-) <=> (S)-malate  (intracellular)
   Genes: SYNPCCP_2233 or MetaCyc_GJOT_2273_MONOMER

16. enzyme N6-(dihydrolipoyl)lysine:NAD+ oxidoreductase, EC 1.8.1.4
   H(+) + NADH(2-) + Enzyme N6-(lipoyl)lysine <=> dihydrolipoylprotein + NAD(+)  (intracellular)
   Genes: SYNPCCP_0179 or SYNPCCP_0870 or SYNPCCP_2019 or SYNPCCP_2041

17. succinyl-CoA:enzyme N6-(dihydrolipoyl)lysine S-succinyltransferase, EC 2.3.1.61
   dihydrolipoylprotein + succinyl-CoA(5-) <=> CoA + [Dihydrolipoyllysine-residue succinyltransferase] S-succinyldihydrolipoyllysine  (intracellular)
   Genes: SYNPCCP_0179

18. GTP:oxaloacetate carboxy-lyase (adding GTP;phosphoenolpyruvate-forming), EC 4.1.1.32
   H(+) + oxaloacetate + GTP <=> CO(2) + GDP(2-) + phosphoenolpyruvate  (intracellular)
   Genes: SYNPCCP_1817

19. ITP:oxaloacetate carboxy-lyase (adding ITP; phosphoenolpyruvate-forming), EC 4.1.1.32, 4.1.1.49
   H(+) + CO(2) + phosphoenolpyruvate + IDP <=> ITP(3-) + oxaloacetate  (intracellular)
   Genes: SYNPCCP_1817

20. Succinate:CoA ligase (IDP-forming), EC 6.2.1.4
   H(+) + phosphate + IDP + succinyl-CoA(5-) <=> CoA + succinate(2-) + ITP(3-)  (intracellular)
   Genes: SYNPCCP_0368 or SYNPCCP_1804

21. Succinate:CoA ligase (ADP-forming), EC 6.2.1.4, 6.2.1.5
   ADP + phosphate + succinyl-CoA(5-) <=> CoA + succinate(2-) + ATP  (intracellular)
   Genes: SYNPCCP_0368 or SYNPCCP_1804

22. Succinate:CoA ligase (GDP-forming), EC 6.2.1.4
   H(+) + CoA + succinate(2-) + GTP <=> GDP(2-) + phosphate + succinyl-CoA(5-)  (intracellular)
   Genes: SYNPCCP_0368 or SYNPCCP_1804

23. Succinate:ubiquinone oxidoreductase, EC 1.3.5.1
   succinate(2-) + Ubiquinone <=> Ubiquinol + fumarate(2-)  (intracellular)
   Genes: SYNPCCP_0944 or SYNPCCP_1194 or SYNPCCP_2569

24. Isocitrate:NADP+ oxidoreductase, EC 1.1.1.42
   H(+) + oxalatosuccinate(3-) + NADPH <=> NADP(+) + isocitrate(3-)  (intracellular)
   Genes: SYNPCCP_0259

25. isocitrate hydro-lyase (cis-aconitate-forming), EC 4.2.1.3
   H2O + cis-aconitate(3-) <=> isocitrate(3-)  (intracellular)
   Genes: SYNPCCP_2983